MIT1002_PriorityList_SEED_model (C-CoMP-STC/GEM-mit1002): Pantothenate and CoA biosynthesis
Organism: Alteromonas macleodii
14 reactions and 14 genes.
The model file names no subsystems; reactions are grouped by the subsystem or pathway that their identifiers have in BiGG, VMH, KEGG or MetaCyc, so a group may be only a fragment of its pathway.

reaction | equation | compartment | EC | gene rule | PMID
pyruvate pyruvate acetaldehydetransferase decarboxylating | CO2 + ALCTT <=> 2 Pyruvate + H+ | cytosol_0 | 2.2.1.6 | MIT1002_03780 | -
ATP:pantothenate 4'-phosphotransferase | ATP + PAN => ADP + H+ + 4-phosphopantothenate | cytosol_0 | 2.7.1.33 | MIT1002_03538 | -
4 Phosphopantothenate L cysteine ligase | CTP + L-Cysteine + 4-phosphopantothenate => PPi + CMP + 2 H+ + (R)-4'-Phosphopantothenoyl-L-cysteine | cytosol_0 | 6.3.2.5 | MIT1002_00048 | -
N-[(R)-4'-Phosphopantothenoyl]-L-cysteine carboxy-lyase | H+ + (R)-4'-Phosphopantothenoyl-L-cysteine => CO2 + Phosphopantetheine | cytosol_0 | 4.1.1.36 | MIT1002_00048 | -
ATP:pantetheine-4'-phosphate adenylyltransferase | ATP + Phosphopantetheine => PPi + Dephospho-CoA | cytosol_0 | 2.7.7.3 | MIT1002_00058 | -
ATP:dephospho-CoA 3'-phosphotransferase | ATP + Dephospho-CoA => ADP + CoA + H+ | cytosol_0 | 2.7.1.24 | MIT1002_03012 | -
Dephospho-CoA nucleotidohydrolase | H2O + Dephospho-CoA <=> AMP + 2 H+ + Phosphopantetheine | cytosol_0 | 3.6.1.9 | MIT1002_00223 | -
ATP:pantothenate 4'-phosphotransferase | ATP + N-Pantothenoylcysteine => ADP + H+ + (R)-4'-Phosphopantothenoyl-L-cysteine | cytosol_0 | 2.7.1.33 | MIT1002_03538 | -
Pantoate NADP plus 2 oxidoreductase | NADP + Pantoate <=> NADPH + H+ + 2-Dehydropantoate | cytosol_0 | 1.1.1.169 | MIT1002_01217 or MIT1002_01348 or MIT1002_02079 | -
5 10 Methylenetetrahydrofolate 3 methyl 2 oxobutanoate hydroxymethyltransferase | H2O + 3-Methyl-2-oxobutanoate + 5-10-Methylenetetrahydrofolate <=> Tetrahydrofolate + 2-Dehydropantoate | cytosol_0 | 2.1.2.11 | MIT1002_03694 | -
2,3-Dihydroxy-3-methylbutanoate:NADP+ oxidoreductase (isomerizing) | NADPH + H+ + ALCTT <=> NADP + 2,3-Dihydroxy-isovalerate | cytosol_0 | 1.1.1.86 | MIT1002_04045 | -
2,3-Dihydroxy-3-methylbutanoate hydro-lyase | 2,3-Dihydroxy-isovalerate => H2O + 3-Methyl-2-oxobutanoate | cytosol_0 | 4.2.1.9 | MIT1002_04041 | -
[Acyl-carrier-protein] 4'-pantetheine-phosphohydrolase | H2O + ACP => 2 H+ + Phosphopantetheine + apo-ACP | cytosol_0 | 3.1.4.14 | MIT1002_02519 | -
CoA:apo-[acyl-carrier-protein] pantetheinephosphotransferase | CoA + apo-ACP <=> Adenosine 3-5-bisphosphate + ACP | cytosol_0 | 2.7.8.-, 2.7.8.7 | MIT1002_00792 | -

Genes: MIT1002_00048, MIT1002_04041, MIT1002_03012, MIT1002_00058, MIT1002_02519, MIT1002_03780, MIT1002_00792, MIT1002_03538, MIT1002_00223, MIT1002_01217, MIT1002_01348, MIT1002_02079, MIT1002_03694, MIT1002_04045